even iso-branched-chain fatty acid biosynthesis in an organism or community that the file does not name
Subsystem of filtered-Reactions.tbl (DriesClose/Validation-PaRMMoSaHN), a genome-scale metabolic model of an organism or community that the file does not name. It holds 10 reactions and 3 genes.

reaction | equation | compartment | EC | gene rule | PMID
rxn00806_c0: L-Leucine:2-oxoglutarate aminotransferase | 2-Oxoglutarate + L-Leucine <=> L-Glutamate + 4MOP | cytosol | 2.6.1.42 | BPNJPA_04765 | -
rxn00903_c0: L-Valine:2-oxoglutarate aminotransferase | 2-Oxoglutarate + L-Valine <=> L-Glutamate + 3-Methyl-2-oxobutanoate | cytosol | 2.6.1.42 | BPNJPA_04765 | -
rxn01575_c0: L-Isoleucine:2-oxoglutarate aminotransferase | 2-Oxoglutarate + L-Isoleucine <=> L-Glutamate + 3MOP | cytosol | 2.6.1.42 | BPNJPA_04765 | -
rxn05343_c0: Octanoyl-[acyl-carrier protein]:malonyl-[acyl-carrier-protein] C-acyltransferase (decarboxylating) | H+ + Octanoyl-ACP + Malonyl-acyl-carrierprotein- => CO2 + 3-oxodecanoyl-acp + ACP | cytosol | 2.3.1.179, 2.3.1.41 | BPNJPA_01105 or BPNJPA_01130 | -
rxn05344_c0: Tetradecanoyl-[acyl-carrier protein]:malonyl-[acyl-carrier-protein] C-acyltransferase (decarboxylating) | H+ + Malonyl-acyl-carrierprotein- + Myristoyl-ACP => CO2 + ACP + 3-oxohexadecanoyl-acp | cytosol | 2.3.1.179, 2.3.1.41 | BPNJPA_01105 or BPNJPA_01130 | -
rxn05345_c0: dodecanoyl-[acyl-carrier-protein]:malonyl-[acyl-carrier-protein] C-acyltransferase (decarboxylating) | H+ + Malonyl-acyl-carrierprotein- + Dodecanoyl-ACP => CO2 + ACP + 3-oxotetradecanoyl-acp | cytosol | 2.3.1.179, 2.3.1.41 | BPNJPA_01105 or BPNJPA_01130 | -
rxn05346_c0: butyryl-[acyl-carrier protein]:malonyl-[acyl-carrier-protein] C-acyltransferase (decarboxylating) | H+ + Malonyl-acyl-carrierprotein- + Butyryl-ACP => CO2 + ACP + 3-Oxohexanoyl-[acp] | cytosol | 2.3.1.179, 2.3.1.41 | BPNJPA_01105 or BPNJPA_01130 | -
rxn05347_c0: Acyl-[acyl-carrier-protein]:malonyl-[acyl-carrier-protein] C-acyltransferase (decarboxylating) | H+ + Malonyl-acyl-carrierprotein- + Acetyl-ACP => CO2 + ACP + Acetoacetyl-ACP | cytosol | 2.3.1.179, 2.3.1.41 | BPNJPA_01105 or BPNJPA_01130 | -
rxn05348_c0: Decanoyl-[acyl-carrier protein]:malonyl-[acyl-carrier-protein] C-acyltransferase (decarboxylating) | H+ + Malonyl-acyl-carrierprotein- + Decanoyl-ACP => CO2 + ACP + 3-oxododecanoyl-acp | cytosol | 2.3.1.179, 2.3.1.41 | BPNJPA_01105 or BPNJPA_01130 | -
rxn05350_c0: hexanoyl-[acyl-carrier protein]:malonyl-[acyl-carrier-protein] C-acyltransferase (decarboxylating) | H+ + Malonyl-acyl-carrierprotein- + Hexanoyl-ACP => CO2 + ACP + 3-oxooctanoyl-acp | cytosol | 2.3.1.179, 2.3.1.41 | BPNJPA_01105 or BPNJPA_01130 | -

Genes: BPNJPA_04765, BPNJPA_01105, BPNJPA_01130